Phenylalanine, tyrosine and tryptophan biosynthesis in an organism or community that the file does not name
Subsystem of TBepi2057_SEED_model (joshamilton/Hamilton_acI_2017), a genome-scale metabolic model of an organism or community that the file does not name. It holds 15 reactions and 15 genes.
The model file names no subsystems; reactions are grouped by the subsystem or pathway that their identifiers have in BiGG, VMH, KEGG or MetaCyc, so a group may be only a fragment of its pathway.

1. Phosphoenolpyruvate:D-erythrose-4-phosphate (rxn01332_c0), EC 2.5.1.54
   D-Erythrose4-phosphate + H2O + Phosphoenolpyruvate → DAHP + H+ + Phosphate  (cytosol_0)
   Genes: unknown genes and TBepi2057_CDS_1255

2. 2-Dehydro-3-deoxy-D-arabino-heptonate 7-phosphate phosphate-lyase (rxn02212_c0), EC 4.6.1.3
   DAHP → H+ + 5-Dehydroquinate + Phosphate  (cytosol_0)
   Genes: TBepi2057_CDS_1594

3. 3-Dehydroquinate hydro-lyase (rxn02213_c0), EC 4.2.1.10
   5-Dehydroquinate → H2O + 3-Dehydroshikimate  (cytosol_0)
   Genes: TBepi2057_CDS_1595

4. Shikimate:NADP+ 5-oxidoreductase (rxn01740_c0), EC 1.1.1.25
   NADP + Shikimate ⇌ H+ + 3-Dehydroshikimate + NADPH  (cytosol_0)
   Genes: TBepi2057_CDS_1590

5. L-arogenate:NAD+ oxidoreductase (rxn00525_c0), EC 1.3.1.79
   Pretyrosine + NAD → CO2 + NADH + L-Tyrosine  (cytosol_0)
   Genes: TBepi2057_CDS_1192

6. 1-(2-Carboxyphenylamino)-1-deoxy-D-ribulose-5-phosphate (rxn02507_c0), EC 4.1.1.48
   H+ + 1-(2-carboxyphenylamino)-1-deoxyribulose 5-phosphate → Indoleglycerol phosphate + H2O + CO2  (cytosol_0)
   Genes: TBepi2057_CDS_1218

7. (1S,2R)-1-C-(indol-3-yl)glycerol 3-phosphate (rxn01682_c0), EC 4.2.1.20
   Indoleglycerol phosphate ⇌ Glyceraldehyde3-phosphate + indol  (cytosol_0)
   Genes: TBepi2057_CDS_1220 and TBepi2057_CDS_1219

8. L-Serine hydro-lyase (adding indoleglycerol-phosphate) (rxn00474_c0), EC 4.2.1.20
   indol + L-Serine → L-Tryptophan + H2O  (cytosol_0)
   Genes: TBepi2057_CDS_1220 and TBepi2057_CDS_1219

9. Prephenate hydro-lyase (decarboxylating) (rxn01000_c0), EC 4.2.1.91
   Prephenate + H+ → H2O + CO2 + Phenylpyruvate  (cytosol_0)
   Genes: TBepi2057_CDS_1939

10. L-arogenate:NAD+ oxidoreductase (rxn00526_c0), EC 1.3.1.79
   NADP + Pretyrosine → CO2 + L-Tyrosine + NADPH  (cytosol_0)
   Genes: TBepi2057_CDS_1192

11. Phosphoenolpyruvate:3-phosphoshikimate (rxn02476_c0), EC 2.5.1.19
   3-phosphoshikimate + Phosphoenolpyruvate ⇌ 5-O--1-Carboxyvinyl-3-phosphoshikimate + H+ + Phosphate  (cytosol_0)
   Genes: TBepi2057_CDS_1529 or TBepi2057_CDS_1493

12. 5-O-(1-Carboxyvinyl)-3-phosphoshikimate phosphate-lyase (rxn01255_c0), EC 4.2.3.5
   5-O--1-Carboxyvinyl-3-phosphoshikimate → H+ + Phosphate + Chorismate  (cytosol_0)
   Genes: TBepi2057_CDS_1592

13. Chorismate pyruvate-lyase (amino-accepting) (rxn00726_c0), EC 4.1.3.27
   NH3 + Chorismate → H+ + Pyruvate + H2O + Anthranilate  (cytosol_0)
   Genes: TBepi2057_CDS_1942 and TBepi2057_CDS_1216

14. N-(5-Phospho-D-ribosyl)anthranilate:pyrophosphate (rxn00791_c0), EC 2.4.2.18
   Anthranilate + PRPP → N-5-phosphoribosyl-anthranilate + PPi  (cytosol_0)
   Genes: TBepi2057_CDS_1862

15. Chorismate pyruvate-lyase (amino-accepting) (rxn00727_c0), EC 4.1.3.27
   L-Glutamine + Chorismate → H+ + Pyruvate + L-Glutamate + Anthranilate  (cytosol_0)
   Genes: TBepi2057_CDS_1942 and TBepi2057_CDS_1216